Terpenoid backbone biosynthesis in Clostridium paraputrificum
Subsystem of Clostridium_paraputrificum (ChildrenGutMicrobialGEMs), a genome-scale metabolic model of Clostridium paraputrificum. It holds 13 reactions.

- H+ + NADPH + 1-Hydroxy-2-methyl-2-butenyl 4-diphosphate => H2O + NADP + Isopentenyldiphosphate in the cytosol. isopentenyl-diphosphate:NAD(P)+ oxidoreductase (EC 1.17.1.2), no gene assigned.
- Isopentenyldiphosphate + Farnesyldiphosphate => PPi + Geranylgeranyl diphosphate in the cytosol. trans,trans-Farnesyl-diphosphate:isopentenyl-diphosphate (EC 2.5.1.29), no gene assigned.
- Isopentenyldiphosphate <=> DMAPP in the cytosol. Isopentenyl-diphosphate delta3-delta2-isomerase (EC 5.3.3.2), no gene assigned.
- Isopentenyldiphosphate + DMAPP => PPi + Geranyldiphosphate in the cytosol. Dimethylallyl-diphosphate:isopentenyl-diphosphate (EC 2.5.1.1), no gene assigned.
- Isopentenyldiphosphate + Geranyldiphosphate => PPi + Farnesyldiphosphate in the cytosol. Geranyl-diphosphate:isopentenyl-diphosphate geranyltrans-transferase (EC 2.5.1.1), no gene assigned.
- 7 Isopentenyldiphosphate + Farnesyldiphosphate => 7 PPi + all trans Decaprenyl diphosphate in the cytosol. decaprenyl synthase (EC 2.5.1.91), encoded by unknown gene.
- H+ + NADPH + 1-Hydroxy-2-methyl-2-butenyl 4-diphosphate => H2O + NADP + DMAPP in the cytosol. dimethyallyl diphosphate:NADP+ oxidoreductase (EC 1.17.1.2), no gene assigned.
- NADP + 2-C-methyl-D-erythritol4-phosphate <=> H+ + NADPH + 1-deoxy-D-xylulose5-phosphate in the cytosol. 1-Deoxy-D-xylulose-5-phosphate isomeroreductase (EC 1.1.1.267), no gene assigned.
- H+ + NADH + 1-Hydroxy-2-methyl-2-butenyl 4-diphosphate => H2O + NAD + Isopentenyldiphosphate in the cytosol. 1-hydroxy-2-methyl-2-(E)-butenyl 4-diphosphate reductase (ipdp) (EC 1.17.1.2), no gene assigned.
- H+ + NADH + 1-Hydroxy-2-methyl-2-butenyl 4-diphosphate => H2O + NAD + DMAPP in the cytosol. 1-hydroxy-2-methyl-2-(E)-butenyl 4-diphosphate reductase (dmpp) (EC 1.17.1.2), no gene assigned.
- CTP + 2-C-methyl-D-erythritol4-phosphate <=> PPi + 4--cytidine5-diphospho-2-C-methyl-D-erythritol in the cytosol. CTP: 2-C-Methyl-D-erythritol 4-phosphate cytidylyltransferase (EC 2.7.7.60), no gene assigned.
- ATP + 4--cytidine5-diphospho-2-C-methyl-D-erythritol <=> ADP + 2-phospho-4--cytidine5-diphospho-2-C-methyl-D-erythritol in the cytosol. ATP: 4-(Cytidine 5'-diphospho)-2-C-methyl-D-erythritol (EC 2.7.1.148), no gene assigned.
- 2-phospho-4--cytidine5-diphospho-2-C-methyl-D-erythritol <=> 2-C-methyl-D-erythritol2-4-cyclodiphosphate + CMP in the cytosol. 2-Phospho-4-(cytidine 5'-diphospho)-2-C-methyl-D-erythritol (EC 4.6.1.12), no gene assigned.